Transport in an organism or community that the file does not name
Subsystem of Halopseudomonas (zimmermann-kogadeeva-group/Practical_Metabolic_modelling), a genome-scale metabolic model of an organism or community that the file does not name. It holds 80 reactions and 63 genes.
The model file names no subsystems; reactions are grouped by the subsystem or pathway that their identifiers have in BiGG, VMH, KEGG or MetaCyc, so a group may be only a fragment of its pathway.

1. 2 Phosphoglycolate transport inout via proton symport
   2-Phosphoglycolate [extracellular space] + H+ [extracellular space] ⇌ 2-Phosphoglycolate [cytosol] + H+ [cytosol]

2. MNXR68734
   4-Hydroxy-benzyl alcohol [extracellular space] ⇌ 4-Hydroxy-benzyl alcohol [cytosol]

3. 5-Dehydro-D-gluconate transport (transport mechanism unknown - evidence from biolog data)
   5-Dehydro-D-gluconate [extracellular space] ⇌ 5-Dehydro-D-gluconate [cytosol]

4. N-Acetyl-D-glucosamine transport via PEP:Pyr PTS
   N-Acetyl-D-glucosamine [extracellular space] + Phosphoenolpyruvate [cytosol] → N-Acetyl-D-glucosamine 6-phosphate [cytosol] + Pyruvate [cytosol]
   Genes: FOUD01000002_1_96 and FOUD01000005_1_11

5. Galactose transport via PTS
   D-Galactose [extracellular space] + Phosphoenolpyruvate [cytosol] ⇌ D-Galactose 6-phosphate [cytosol] + Pyruvate [cytosol]
   Genes: FOUD01000002_1_96 and FOUD01000005_1_11

6. D-Allose transport (transport mechanism unknown - evidence from biolog data)
   D-Allose [extracellular space] ⇌ D-Allose [cytosol]

7. ARBT6Pt
   Arbutin 6-phosphate [extracellular space] ⇌ Arbutin 6-phosphate [cytosol]

8. Arbutin transport via PEPPyr PTS
   Arbutin [extracellular space] + Phosphoenolpyruvate [cytosol] → Arbutin 6-phosphate [cytosol] + Pyruvate [cytosol]
   Genes: FOUD01000005_1_11 or (FOUD01000002_1_96 and FOUD01000005_1_11)

9. L-arabinose transport via proton symport
   L-Arabinose [extracellular space] + H+ [extracellular space] → L-Arabinose [cytosol] + H+ [cytosol]
   Genes: FOUD01000007_1_154 or FOUD01000017_1_106

10. L asparagine reversible transport via proton symport
   L-Asparagine [extracellular space] + H+ [extracellular space] → L-Asparagine [cytosol] + H+ [cytosol]

11. Cadminum transport out via antiport
   Cadmium [cytosol] + H+ [extracellular space] + Potassium [extracellular space] → Cadmium [extracellular space] + H+ [cytosol] + Potassium [cytosol]
   Genes: FOUD01000006_1_41

12. Cobalt transport via ABC system
   ATP [cytosol] + Co2+ [extracellular space] + H2O [cytosol] → ADP [cytosol] + Co2+ [cytosol] + H+ [cytosol] + Phosphate [cytosol]
   Genes: FOUD01000012_1_83

13. D-alanine transport via proton symport
   D-Alanine [extracellular space] + H+ [extracellular space] → D-Alanine [cytosol] + H+ [cytosol]
   Genes: FOUD01000007_1_82

14. 5-Deoxy-D-ribose transport by diffusion
   5'-deoxyribose [cytosol] → 5'-deoxyribose [extracellular space]

15. S-methyl-5-thio-D-ribose 1-phosphate transport via diffusion
   5-Methylthio-5-deoxy-D-ribulose 1-phosphate [cytosol] → 5-Methylthio-5-deoxy-D-ribulose 1-phosphate [extracellular space]

16. Iron (II) transport via ABC system
   ATP [cytosol] + Fe2+ [extracellular space] + H2O [cytosol] → ADP [cytosol] + Fe2+ [cytosol] + H+ [cytosol] + Phosphate [cytosol]
   Genes: FOUD01000001_1_36 or FOUD01000005_1_139

17. Ferric iron uptake, plasma membrane
   Iron (Fe3+) [extracellular space] ⇌ Iron (Fe3+) [cytosol]
   Genes: FOUD01000020_1_36 or (FOUD01000020_1_33 and FOUD01000020_1_36)

18. Iron  III  dicitrate transport via ABC system
   ATP [cytosol] + 2 Citrate [extracellular space] + Iron (Fe3+) [extracellular space] + H2O [cytosol] → ADP [cytosol] + 2 Citrate [cytosol] + Iron (Fe3+) [cytosol] + H+ [cytosol] + Phosphate [cytosol]
   Genes: FOUD01000013_1_69 and FOUD01000013_1_70

19. Formate transport in via proton symport
   Formate [extracellular space] + H+ [extracellular space] → Formate [cytosol] + H+ [cytosol]
   Genes: FOUD01000024_1_5

20. D-fructose transport via PEP:Pyr PTS
   D-Fructose [extracellular space] + Phosphoenolpyruvate [cytosol] → D-Fructose 1-phosphate [cytosol] + Pyruvate [cytosol]
   Genes: (FOUD01000002_1_96 and FOUD01000005_1_11) or (FOUD01000002_1_94 and FOUD01000002_1_96 and FOUD01000005_1_11)

21. D-Galacturonate transport (transport mechanism unknown - evidence from biolog data)
   D-Galacturonate [extracellular space] ⇌ D-Galacturonate [cytosol]

22. D-galacturonate transport via proton symport, reversible
   D-Galacturonate [extracellular space] + H+ [extracellular space] → D-Galacturonate [cytosol] + H+ [cytosol]
   Genes: FOUD01000007_1_19

23. D galactose transport in via proton symport
   D-Galactose [extracellular space] + H+ [extracellular space] → D-Galactose [cytosol] + H+ [cytosol]
   Genes: FOUD01000007_1_154 or FOUD01000011_1_135

24. D-glucosamine transport via PEP:Pyr PTS
   D-Glucosamine [extracellular space] + Phosphoenolpyruvate [cytosol] → D-Glucosamine 6-phosphate [cytosol] + Pyruvate [cytosol]
   Genes: FOUD01000002_1_96 and FOUD01000005_1_11

25. D-gluconate transport via proton symport, reversible
   D-Gluconate [extracellular space] + H+ [extracellular space] → D-Gluconate [cytosol] + H+ [cytosol]
   Genes: FOUD01000008_1_164

26. D-glucuronate transport via proton symport, reversible
   D-Glucuronate [extracellular space] + H+ [extracellular space] → D-Glucuronate [cytosol] + H+ [cytosol]
   Genes: FOUD01000007_1_19

27. D-glucose transport via PEP:Pyr PTS
   D-Glucose [extracellular space] + Phosphoenolpyruvate [cytosol] → D-Glucose 6-phosphate [cytosol] + Pyruvate [cytosol]
   Genes: FOUD01000002_1_96 and FOUD01000005_1_11

28. L-glutamine transport via ABC system, EC 3.6.3.21
   ATP [cytosol] + L-Glutamine [extracellular space] + H2O [cytosol] → ADP [cytosol] + L-Glutamine [cytosol] + H+ [cytosol] + Phosphate [cytosol]
   Genes: FOUD01000019_1_49 or FOUD01000022_1_10

29. Na+/glutamate symport
   L-Glutamate [extracellular space] + Sodium [extracellular space] → L-Glutamate [cytosol] + Sodium [cytosol]
   Genes: FOUD01000003_1_143

30. Glycine betaine transport via proton symport, reversible
   Glycine betaine [extracellular space] + H+ [extracellular space] → Glycine betaine [cytosol] + H+ [cytosol]
   Genes: FOUD01000006_1_21

31. Glycine transport via ABC system
   ATP [cytosol] + Glycine [periplasm] + H2O [cytosol] → ADP [cytosol] + Glycine [cytosol] + H+ [cytosol] + Phosphate [cytosol]
   Genes: FOUD01000003_1_118

32. H2s transport (diffusion)
   Hydrogen sulfide [cytosol] ⇌ Hydrogen sulfide [extracellular space]
   Genes: none (spontaneous)

33. Bicarbonate transport via ABC
   ATP [cytosol] + H2O [cytosol] + Bicarbonate [extracellular space] → ADP [cytosol] + H+ [cytosol] + Bicarbonate [cytosol] + Phosphate [cytosol]
   Genes: FOUD01000003_1_181

34. Heme transport via ABC system, EC 3.6.3.41
   ATP [cytosol] + H2O [cytosol] + Protoheme [extracellular space] → ADP [cytosol] + H+ [cytosol] + Protoheme [cytosol] + Phosphate [cytosol]
   Genes: FOUD01000016_1_55

35. Mercury transport
   Mercury charged 2 [extracellular space] ⇌ Mercury charged 2 [cytosol]

36. L isoleucine reversible transport via proton symport
   H+ [extracellular space] + L-Isoleucine [extracellular space] → H+ [cytosol] + L-Isoleucine [cytosol]
   Genes: FOUD01000001_1_244

37. Myo-Inositol transport (transport mechanism unknown - evidence from biolog data)
   Myo-Inositol [extracellular space] ⇌ Myo-Inositol [cytosol]

38. Lactose transport via ABC system (import)
   ATP [cytosol] + H2O [cytosol] + Lactose [extracellular space] → ADP [cytosol] + H+ [cytosol] + Lactose [cytosol] + Phosphate [cytosol]

39. L leucine reversible transport via proton symport
   H+ [extracellular space] + L-Leucine [extracellular space] → H+ [cytosol] + L-Leucine [cytosol]
   Genes: FOUD01000001_1_244

40. L-leucine transport in via sodium symport
   L-Leucine [periplasm] + Sodium [periplasm] ⇌ L-Leucine [cytosol] + Sodium [cytosol]
   Genes: FOUD01000021_1_90

41. D-mannose transport via PEP:Pyr PTS
   D-Mannose [extracellular space] + Phosphoenolpyruvate [cytosol] → D-Mannose 6-phosphate [cytosol] + Pyruvate [cytosol]
   Genes: FOUD01000002_1_94 or (FOUD01000002_1_96 and FOUD01000005_1_11)

42. Melibiose transport via ABC system (import)
   ATP [cytosol] + H2O [cytosol] + Melibiose [extracellular space] → ADP [cytosol] + H+ [cytosol] + Melibiose [cytosol] + Phosphate [cytosol]

43. L methionine R oxide transport via ABC system
   ATP [cytosol] + H2O [cytosol] + L methionine R oxide [extracellular space] → ADP [cytosol] + H+ [cytosol] + L methionine R oxide [cytosol] + Phosphate [cytosol]
   Genes: FOUD01000008_1_18

44. L methionine S oxide transport via ABC system
   ATP [cytosol] + H2O [cytosol] + L Methionine S oxide [extracellular space] → ADP [cytosol] + H+ [cytosol] + L Methionine S oxide [cytosol] + Phosphate [cytosol]
   Genes: FOUD01000008_1_18

45. L-methionine transport via ABC system
   ATP [cytosol] + H2O [cytosol] + L-Methionine [extracellular space] → ADP [cytosol] + H+ [cytosol] + L-Methionine [cytosol] + Phosphate [cytosol]
   Genes: FOUD01000008_1_18

46. Magnesium transport in/out via permease (no H+)
   Magnesium [cytosol] ⇌ Magnesium [extracellular space]
   Genes: FOUD01000001_1_5

47. Manganese transport via ABC system, EC 3.6.3.35
   ATP [cytosol] + H2O [cytosol] + Manganese [extracellular space] → ADP [cytosol] + H+ [cytosol] + Manganese [cytosol] + Phosphate [cytosol]
   Genes: FOUD01000019_1_63

48. NADH: quinone oxidoreductas, NQR-type
   4 H+ [cytosol] + Sodium [cytosol] + NADH [cytosol] + Ubiquinone-8 [cytosol] → 3 H+ [periplasm] + Sodium [periplasm] + NAD+ [cytosol] + Ubiquinol-8 [cytosol]
   Genes: FOUD01000018_1_66 and FOUD01000018_1_67 and FOUD01000018_1_68 and FOUD01000018_1_69 and FOUD01000018_1_70 and FOUD01000018_1_71

49. Ammonia ireversible transport (periplasm)
   H+ [periplasm] + Ammonium [periplasm] → H+ [cytosol] + Ammonium [cytosol]
   Genes: FOUD01000011_1_76 or FOUD01000011_1_99

50. Nickel transport via ABC system, EC 3.6.3.24
   ATP [cytosol] + H2O [cytosol] + Nickel [extracellular space] → ADP [cytosol] + H+ [cytosol] + Nickel [cytosol] + Phosphate [cytosol]
   Genes: FOUD01000010_1_6

51. Octadecanoate transport via proton symport
   H+ [periplasm] + Octadecanoate (n-C18:0) [periplasm] → H+ [cytosol] + Octadecanoate (n-C18:0) [cytosol]
   Genes: FOUD01000010_1_12

52. Octadecenoate transport via proton symport
   H+ [periplasm] + Octadecenoate (n-C18:1) [periplasm] → H+ [cytosol] + Octadecenoate (n-C18:1) [cytosol]
   Genes: FOUD01000010_1_12

53. Phosphate transport via ABC system, EC 3.6.3.27
   ATP [cytosol] + H2O [cytosol] + Phosphate [extracellular space] → ADP [cytosol] + H+ [cytosol] + 2 Phosphate [cytosol]
   Genes: FOUD01000005_1_23 or FOUD01000008_1_113 or FOUD01000008_1_7

54. Phosphate transport in/out via three Na+ symporter
   3 Sodium [extracellular space] + Phosphate [extracellular space] → 3 Sodium [cytosol] + Phosphate [cytosol]
   Genes: FOUD01000005_1_103

55. Propanoyl phosphate transport (transport mechanism unknown - evidence from biolog data)
   Propanoyl phosphate [extracellular space] ⇌ Propanoyl phosphate [cytosol]

56. Putrescine transport via ABC system, EC 3.6.3.31
   ATP [cytosol] + H2O [cytosol] + Putrescine [extracellular space] → ADP [cytosol] + H+ [cytosol] + Phosphate [cytosol] + Putrescine [cytosol]
   Genes: FOUD01000005_1_67 or FOUD01000022_1_26

57. L-serine transport via ABC system (periplasm)
   ATP [cytosol] + H2O [cytosol] + L-Serine [periplasm] → ADP [cytosol] + H+ [cytosol] + Phosphate [cytosol] + L-Serine [cytosol]
   Genes: FOUD01000003_1_118

58. Sulfate transport in via proton symport
   H+ [extracellular space] + Sulfate [extracellular space] → H+ [cytosol] + Sulfate [cytosol]
   Genes: FOUD01000004_1_47 or FOUD01000007_1_98

59. Sucrose transport via PEP:Pyr PTS
   Phosphoenolpyruvate [cytosol] + Sucrose [extracellular space] → Pyruvate [cytosol] + Sucrose 6-phosphate [cytosol]
   Genes: FOUD01000002_1_96 and FOUD01000005_1_11

60. Sulfate transport via ABC system, EC 3.6.3.25
   ATP [cytosol] + H2O [cytosol] + Sulfate [extracellular space] → ADP [cytosol] + H+ [cytosol] + Phosphate [cytosol] + Sulfate [cytosol]
   Genes: FOUD01000003_1_148 or FOUD01000019_1_109

61. Sulfur diffusion
   Sulfur [extracellular space] ⇌ Sulfur [cytosol]
   Genes: none (spontaneous)

62. Tartrate/succinate antiporter
   Succinate [cytosol] + L-tartrate [extracellular space] ⇌ Succinate [extracellular space] + L-tartrate [cytosol]

63. Taurine transport via ABC system, EC 3.6.3.36
   ATP [cytosol] + H2O [cytosol] + Taurine [extracellular space] → ADP [cytosol] + H+ [cytosol] + Phosphate [cytosol] + Taurine [cytosol]
   Genes: FOUD01000011_1_117 or (FOUD01000003_1_181 and FOUD01000006_1_83)

64. Alpha,alpha'-Trehalose 6-phosphate transport (transport mechanism unknown - evidence from biolog data)
   Alpha,alpha'-Trehalose 6-phosphate [extracellular space] ⇌ Alpha,alpha'-Trehalose 6-phosphate [cytosol]

65. Trehalose transport via PEP:Pyr PTS, EC 2.7.1.69
   Phosphoenolpyruvate [cytosol] + Trehalose [extracellular space] → Pyruvate [cytosol] + Alpha,alpha'-Trehalose 6-phosphate [cytosol]
   Genes: FOUD01000002_1_96 and FOUD01000005_1_11

66. Thiosulfate transport via ABC system, EC 3.6.3.25
   ATP [cytosol] + H2O [cytosol] + Thiosulfate [extracellular space] → ADP [cytosol] + H+ [cytosol] + Phosphate [cytosol] + Thiosulfate [cytosol]
   Genes: FOUD01000003_1_148

67. Uracil transport in via proton symport
   H+ [extracellular space] + Uracil [extracellular space] → H+ [cytosol] + Uracil [cytosol]
   Genes: FOUD01000008_1_79 or FOUD01000011_1_51

68. L valine reversible transport via proton symport
   H+ [extracellular space] + L-Valine [extracellular space] → H+ [cytosol] + L-Valine [cytosol]
   Genes: FOUD01000001_1_244

69. Acetoin transport via ABC system
   R Acetoin [extracellular space] + ATP [cytosol] + H2O [cytosol] → R Acetoin [cytosol] + ADP [cytosol] + H+ [cytosol] + Phosphate [cytosol]
   Genes: FOUD01000010_1_99 or (FOUD01000010_1_99 and FOUD01000018_1_60)

70. Acetoin efflux  via ABC system
   R Acetoin [cytosol] + ATP [cytosol] + H2O [cytosol] → R Acetoin [extracellular space] + ADP [cytosol] + H+ [cytosol] + Phosphate [cytosol]
   Genes: FOUD01000010_1_99 and FOUD01000018_1_60

71. Copper transport via ABC system, EC 3.6.3.4
   ATP [cytosol] + Copper [extracellular space] + H2O [cytosol] → ADP [cytosol] + Copper [cytosol] + H+ [cytosol] + Phosphate [cytosol]
   Genes: FOUD01000020_1_49 or FOUD01000036_1_4

72. Copper export via ATPase, EC 3.6.3.4
   ATP [cytosol] + Copper [cytosol] + H2O [cytosol] → ADP [cytosol] + Copper [extracellular space] + H+ [cytosol] + Phosphate [cytosol]
   Genes: FOUD01000020_1_49 or FOUD01000036_1_4 or (FOUD01000036_1_4 and FOUD01000036_1_5)

73. D-methionine transport via ABC system
   ATP [cytosol] + H2O [cytosol] + D-Methionine [extracellular space] → ADP [cytosol] + H+ [cytosol] + D-Methionine [cytosol] + Phosphate [cytosol]
   Genes: FOUD01000008_1_160 or FOUD01000008_1_18

74. Methionine antiporter
   H+ [extracellular space] + D-Methionine [cytosol] → H+ [cytosol] + D-Methionine [extracellular space]
   Genes: FOUD01000004_1_104

75. Molybdate transport via ABC system, EC 3.6.3.29
   ATP [cytosol] + H2O [cytosol] + Molybdate [extracellular space] → ADP [cytosol] + H+ [cytosol] + Molybdate [cytosol] + Phosphate [cytosol]
   Genes: FOUD01000008_1_148

76. T06232b, EC 3.6.3.29
   ATP [cytosol] + H2O [cytosol] + Molybdate [cytosol] → ADP [cytosol] + H+ [cytosol] + Molybdate [extracellular space] + Phosphate [cytosol]

77. D-ribose transport via ABC system, EC 3.6.3.17
   ATP [cytosol] + H2O [cytosol] + D-Ribose [extracellular space] → ADP [cytosol] + H+ [cytosol] + Phosphate [cytosol] + D-Ribose [cytosol]
   Genes: FOUD01000003_1_120

78. D ribose transport out via ABC system
   ATP [cytosol] + H2O [cytosol] + D-Ribose [cytosol] → ADP [cytosol] + H+ [cytosol] + Phosphate [cytosol] + D-Ribose [extracellular space]
   Genes: FOUD01000003_1_120

79. Zinc transport out via antiport
   H+ [extracellular space] + Potassium [extracellular space] + Zinc [cytosol] → H+ [cytosol] + Potassium [cytosol] + Zinc [extracellular space]
   Genes: FOUD01000006_1_41

80. Zinc transport via ABC system, EC 3.6.3.5
   ATP [cytosol] + H2O [cytosol] + Zinc [extracellular space] → ADP [cytosol] + H+ [cytosol] + Phosphate [cytosol] + Zinc [cytosol]
   Genes: FOUD01000008_1_160

Genes: FOUD01000002_1_96, FOUD01000005_1_11, FOUD01000010_1_99, FOUD01000018_1_60, FOUD01000007_1_154, FOUD01000017_1_106, FOUD01000006_1_41, FOUD01000012_1_83, FOUD01000020_1_49, FOUD01000036_1_4, FOUD01000036_1_5, FOUD01000007_1_82, FOUD01000001_1_36, FOUD01000005_1_139, FOUD01000020_1_36, FOUD01000020_1_33, FOUD01000013_1_69, FOUD01000013_1_70, FOUD01000024_1_5, FOUD01000002_1_94, FOUD01000007_1_19, FOUD01000011_1_135, FOUD01000008_1_164, FOUD01000019_1_49, FOUD01000022_1_10, FOUD01000003_1_143, FOUD01000006_1_21, FOUD01000003_1_118, FOUD01000003_1_181, FOUD01000016_1_55, FOUD01000001_1_244, FOUD01000021_1_90, FOUD01000008_1_160, FOUD01000008_1_18, FOUD01000004_1_104, FOUD01000001_1_5, FOUD01000019_1_63, FOUD01000008_1_148, FOUD01000018_1_66, FOUD01000018_1_67, FOUD01000018_1_68, FOUD01000018_1_69, FOUD01000018_1_70, FOUD01000018_1_71, FOUD01000011_1_76, FOUD01000011_1_99, FOUD01000010_1_6, FOUD01000010_1_12, FOUD01000005_1_23, FOUD01000008_1_113, FOUD01000008_1_7, FOUD01000005_1_103, FOUD01000005_1_67, FOUD01000022_1_26, FOUD01000003_1_120, FOUD01000004_1_47, FOUD01000007_1_98, FOUD01000003_1_148, FOUD01000019_1_109, FOUD01000011_1_117, FOUD01000006_1_83, FOUD01000008_1_79, FOUD01000011_1_51